KBase model GCF_000015665.1: Fatty Acid Metabolism
Organism: Prochlorococcus marinus str. MIT 9515
3 reactions.
The model file names no subsystems; reactions are grouped by the subsystem or pathway that their identifiers have in BiGG, VMH, KEGG or MetaCyc, so a group may be only a fragment of its pathway.

reaction | equation | compartment | EC | gene rule | PMID
rxn09458_c0: stearoyl-CoA desaturase (n-C18:0CoA -> n-C18:1CoA) | 2 H2O + NADP + Octadecenoyl-CoA -> NADPH + O2 + 2 H+ + strcoa | cytosol | - | - | -
rxn10663_c0: Fatty acid oxidation (n-C16:1) | 7 NADH + PPi + AMP + 8 Acetyl-CoA + 2 H+ + 6 FADH2 -> 7 H2O + ATP + 7 NAD + 8 CoA + 6 FAD + hexadecenoate | cytosol | - | - | -
rxn10665_c0: fatty acid synthase (n-C16:1) | 3 H2O + 3 NADP + CoA + CO2 + hexadecenoate -> 3 NADPH + O2 + 4 H+ + Malonyl-CoA + Myristic acid | cytosol | - | - | -